A KEGG organism pathway
Organism: Shewanella sp. MR-4 (Prokaryotes > Bacteria > other Gammaproteobacteria > Shewanella)
Projected from a reference pathway through KEGG orthologs, so not all of it need apply to this organism.

Reaction sequence 1
(1) Pyruvate + Thiamin diphosphate => 2-(alpha-Hydroxyethyl)thiamine diphosphate. Pyruvate + Thiamin diphosphate <=> 2-(alpha-Hydroxyethyl)thiamine diphosphate + CO2 (R00014, EC 1.2.4.1). Catalysed by pyruvate dehydrogenase E1 component: Shewmr4_0428.
(2) 2-(alpha-Hydroxyethyl)thiamine diphosphate + Enzyme N6-(lipoyl)lysine <=> [Dihydrolipoyllysine-residue acetyltransferase] S-acetyldihydrolipoyllysine + Thiamin diphosphate (R03270, EC 1.2.4.1). Catalysed by pyruvate dehydrogenase E1 component: Shewmr4_0428.
(3) [Dihydrolipoyllysine-residue acetyltransferase] S-acetyldihydrolipoyllysine => Acetyl-CoA + Enzyme N6-(dihydrolipoyl)lysine. Acetyl-CoA + Enzyme N6-(dihydrolipoyl)lysine <=> CoA + [Dihydrolipoyllysine-residue acetyltransferase] S-acetyldihydrolipoyllysine (R02569, EC 2.3.1.12). Catalysed by pyruvate dehydrogenase E2 component (dihydrolipoyllysine-residue acetyltransferase): Shewmr4_0429.
  Alternative to steps 1-3: Pyruvate => Acetyl-CoA. Pyruvate + CoA + NAD+ <=> Acetyl-CoA + CO2 + NADH + H+ (R00209, EC 1.2.1.104). Catalysed by pyruvate dehydrogenase E1 component: Shewmr4_0428; dihydrolipoyl dehydrogenase: Shewmr4_0430; pyruvate dehydrogenase E2 component (dihydrolipoyllysine-residue acetyltransferase): Shewmr4_0429.
(4) Enzyme N6-(dihydrolipoyl)lysine <=> Enzyme N6-(lipoyl)lysine. Enzyme N6-(dihydrolipoyl)lysine + NAD+ <=> Enzyme N6-(lipoyl)lysine + NADH + H+ (R07618, EC 1.8.1.4). Catalysed by dihydrolipoyl dehydrogenase: Shewmr4_0430.

Reaction sequence 2
(1) Octanoyl-[acp] => [Lipoyl-carrier protein E2]-N6-octanoyl-L-lysine. Octanoyl-[acp] + Lipoyl-carrier protein E2 <=> [Lipoyl-carrier protein E2]-N6-octanoyl-L-lysine + Acyl-carrier protein (R12427, EC 2.3.1.181). Catalysed by lipoyl(octanoyl) transferase: Shewmr4_0985.
(2) [Lipoyl-carrier protein E2]-N6-octanoyl-L-lysine => Enzyme N6-(dihydrolipoyl)lysine. [Lipoyl-carrier protein E2]-N6-octanoyl-L-lysine + [Fe-S] cluster scaffold protein carrying a [4Fe-4S]2+ cluster + 2 S-Adenosyl-L-methionine + 2 Reduced [2Fe-2S] ferredoxin + 8 H+ <=> Enzyme N6-(dihydrolipoyl)lysine + [Fe-S] cluster scaffold protein + 2 Hydrogen sulfide + 4 Fe2+ + 2 L-Methionine + 2 5'-Deoxyadenosine + 2 Oxidized [2Fe-2S] ferredoxin (R12423, EC 2.8.1.8). Catalysed by lipoyl synthase: Shewmr4_0984.
(3) From the substrate of step 1: Octanoyl-[acp] => [Glycine cleavage system H]-N6-octanoyl-L-lysine. Octanoyl-[acp] + Glycine cleavage system H <=> [Glycine cleavage system H]-N6-octanoyl-L-lysine + Acyl-carrier protein (R12428, EC 2.3.1.181). Catalysed by lipoyl(octanoyl) transferase: Shewmr4_0985.
(4) [Glycine cleavage system H]-N6-octanoyl-L-lysine => Dihydrolipoylprotein. [Glycine cleavage system H]-N6-octanoyl-L-lysine + [Fe-S] cluster scaffold protein carrying a [4Fe-4S]2+ cluster + 2 S-Adenosyl-L-methionine + 2 Reduced [2Fe-2S] ferredoxin + 8 H+ <=> Dihydrolipoylprotein + [Fe-S] cluster scaffold protein + 2 Hydrogen sulfide + 4 Fe2+ + 2 L-Methionine + 2 5'-Deoxyadenosine + 2 Oxidized [2Fe-2S] ferredoxin (R12424, EC 2.8.1.8). Catalysed by lipoyl synthase: Shewmr4_0984.

Reaction sequence 3
(1) Glycine + Lipoylprotein <=> [Protein]-S8-aminomethyldihydrolipoyllysine + CO2 (R03425, EC 1.4.4.2). Catalysed by glycine cleavage system P protein (glycine dehydrogenase): Shewmr4_3329.
(2) [Protein]-S8-aminomethyldihydrolipoyllysine + Tetrahydrofolate <=> Dihydrolipoylprotein + 5,10-Methylenetetrahydrofolate + Ammonia (R04125, EC 2.1.2.10). Catalysed by glycine cleavage system T protein (aminomethyltransferase): Shewmr4_3331.
(3) Dihydrolipoylprotein <=> Lipoylprotein. Dihydrolipoylprotein + NAD+ <=> Lipoylprotein + NADH + H+ (R03815, EC 1.8.1.4). Catalysed by dihydrolipoyl dehydrogenase: Shewmr4_0430.
(4) From the substrate of step 2: Glycine + Tetrahydrofolate => Ammonia + 5,10-Methylenetetrahydrofolate. Glycine + Tetrahydrofolate + NAD+ <=> 5,10-Methylenetetrahydrofolate + Ammonia + CO2 + NADH + H+ (R01221, EC 1.4.1.27). Catalysed by glycine cleavage system P protein (glycine dehydrogenase): Shewmr4_3329; dihydrolipoyl dehydrogenase: Shewmr4_0430; glycine cleavage system T protein (aminomethyltransferase): Shewmr4_3331; glycine cleavage system H protein: Shewmr4_3330.

Further reactions
  Links Enzyme N6-(dihydrolipoyl)lysine + 2-Methylpropanoyl-CoA and [Dihydrolipoyllysine-residue (2-methylpropanoyl)transferase] S-(2-methylpropanoyl)dihydrolipoyllysine. 2-Methylpropanoyl-CoA + Enzyme N6-(dihydrolipoyl)lysine <=> CoA + [Dihydrolipoyllysine-residue (2-methylpropanoyl)transferase] S-(2-methylpropanoyl)dihydrolipoyllysine (R02662, EC 2.3.1.168). Catalysed by 2-oxoisovalerate dehydrogenase E2 component (dihydrolipoyl transacylase): Shewmr4_2026.
  Links Enzyme N6-(dihydrolipoyl)lysine + (S)-2-Methylbutanoyl-CoA and [Dihydrolipoyllysine-residue (2-methylpropanoyl)transferase] S-(2-methylbutanoyl)dihydrolipoyllysine. (S)-2-Methylbutanoyl-CoA + Enzyme N6-(dihydrolipoyl)lysine <=> CoA + [Dihydrolipoyllysine-residue (2-methylpropanoyl)transferase] S-(2-methylbutanoyl)dihydrolipoyllysine (R03174, EC 2.3.1.168). Catalysed by 2-oxoisovalerate dehydrogenase E2 component (dihydrolipoyl transacylase): Shewmr4_2026.
  Links Enzyme N6-(dihydrolipoyl)lysine + 3-Methylbutanoyl-CoA and [Dihydrolipoyllysine-residue (2-methylpropanoyl)transferase] S-(3-methylbutanoyl)dihydrolipoyllysine. 3-Methylbutanoyl-CoA + Enzyme N6-(dihydrolipoyl)lysine <=> CoA + [Dihydrolipoyllysine-residue (2-methylpropanoyl)transferase] S-(3-methylbutanoyl)dihydrolipoyllysine (R04097, EC 2.3.1.168). Catalysed by 2-oxoisovalerate dehydrogenase E2 component (dihydrolipoyl transacylase): Shewmr4_2026.
  2-Oxoglutarate + Thiamin diphosphate => 3-Carboxy-1-hydroxypropyl-ThPP. 2-Oxoglutarate + Thiamin diphosphate <=> 3-Carboxy-1-hydroxypropyl-ThPP + CO2 (R00621, EC 1.2.4.2). Catalysed by 2-oxoglutarate dehydrogenase E1 component: Shewmr4_1635.
  3-Carboxy-1-hydroxypropyl-ThPP + Enzyme N6-(lipoyl)lysine <=> [Dihydrolipoyllysine-residue succinyltransferase] S-succinyldihydrolipoyllysine + Thiamin diphosphate (R03316, EC 1.2.4.2). Catalysed by 2-oxoglutarate dehydrogenase E1 component: Shewmr4_1635.
  Links Thiamin diphosphate + 3-Methyl-2-oxobutanoic acid and 2-Methyl-1-hydroxypropyl-ThPP. 3-Methyl-2-oxobutanoic acid + Thiamin diphosphate <=> 2-Methyl-1-hydroxypropyl-ThPP + CO2 (R07599, EC 1.2.4.4). Catalysed by 2-oxoisovalerate dehydrogenase E1 component subunit alpha: Shewmr4_2028; 2-oxoisovalerate dehydrogenase E1 component subunit beta: Shewmr4_2027.
  Links 2-Methyl-1-hydroxypropyl-ThPP + Enzyme N6-(lipoyl)lysine and Thiamin diphosphate + [Dihydrolipoyllysine-residue (2-methylpropanoyl)transferase] S-(2-methylpropanoyl)dihydrolipoyllysine. 2-Methyl-1-hydroxypropyl-ThPP + Enzyme N6-(lipoyl)lysine <=> [Dihydrolipoyllysine-residue (2-methylpropanoyl)transferase] S-(2-methylpropanoyl)dihydrolipoyllysine + Thiamin diphosphate (R07600, EC 1.2.4.4). Catalysed by 2-oxoisovalerate dehydrogenase E1 component subunit alpha: Shewmr4_2028; 2-oxoisovalerate dehydrogenase E1 component subunit beta: Shewmr4_2027.
  Links Thiamin diphosphate + 4-Methyl-2-oxopentanoate and 3-Methyl-1-hydroxybutyl-ThPP. 4-Methyl-2-oxopentanoate + Thiamin diphosphate <=> 3-Methyl-1-hydroxybutyl-ThPP + CO2 (R07601, EC 1.2.4.4). Catalysed by 2-oxoisovalerate dehydrogenase E1 component subunit alpha: Shewmr4_2028; 2-oxoisovalerate dehydrogenase E1 component subunit beta: Shewmr4_2027.
  Links 3-Methyl-1-hydroxybutyl-ThPP + Enzyme N6-(lipoyl)lysine and Thiamin diphosphate + [Dihydrolipoyllysine-residue (2-methylpropanoyl)transferase] S-(3-methylbutanoyl)dihydrolipoyllysine. 3-Methyl-1-hydroxybutyl-ThPP + Enzyme N6-(lipoyl)lysine <=> [Dihydrolipoyllysine-residue (2-methylpropanoyl)transferase] S-(3-methylbutanoyl)dihydrolipoyllysine + Thiamin diphosphate (R07602, EC 1.2.4.4). Catalysed by 2-oxoisovalerate dehydrogenase E1 component subunit alpha: Shewmr4_2028; 2-oxoisovalerate dehydrogenase E1 component subunit beta: Shewmr4_2027.
  Links Thiamin diphosphate + (S)-3-Methyl-2-oxopentanoic acid and 2-Methyl-1-hydroxybutyl-ThPP. (S)-3-Methyl-2-oxopentanoic acid + Thiamin diphosphate <=> 2-Methyl-1-hydroxybutyl-ThPP + CO2 (R07603, EC 1.2.4.4). Catalysed by 2-oxoisovalerate dehydrogenase E1 component subunit alpha: Shewmr4_2028; 2-oxoisovalerate dehydrogenase E1 component subunit beta: Shewmr4_2027.
  Links 2-Methyl-1-hydroxybutyl-ThPP + Enzyme N6-(lipoyl)lysine and Thiamin diphosphate + [Dihydrolipoyllysine-residue (2-methylpropanoyl)transferase] S-(2-methylbutanoyl)dihydrolipoyllysine. 2-Methyl-1-hydroxybutyl-ThPP + Enzyme N6-(lipoyl)lysine <=> [Dihydrolipoyllysine-residue (2-methylpropanoyl)transferase] S-(2-methylbutanoyl)dihydrolipoyllysine + Thiamin diphosphate (R07604, EC 1.2.4.4). Catalysed by 2-oxoisovalerate dehydrogenase E1 component subunit alpha: Shewmr4_2028; 2-oxoisovalerate dehydrogenase E1 component subunit beta: Shewmr4_2027.
  [Dihydrolipoyllysine-residue succinyltransferase] S-glutaryldihydrolipoyllysine => Enzyme N6-(dihydrolipoyl)lysine + Glutaryl-CoA. Glutaryl-CoA + Enzyme N6-(dihydrolipoyl)lysine <=> CoA + [Dihydrolipoyllysine-residue succinyltransferase] S-glutaryldihydrolipoyllysine (R02571, EC 2.3.1.61). Catalysed by 2-oxoglutarate dehydrogenase E2 component (dihydrolipoamide succinyltransferase): Shewmr4_1636.
  [Dihydrolipoyllysine-residue succinyltransferase] S-succinyldihydrolipoyllysine => Succinyl-CoA + Enzyme N6-(dihydrolipoyl)lysine. Succinyl-CoA + Enzyme N6-(dihydrolipoyl)lysine <=> CoA + [Dihydrolipoyllysine-residue succinyltransferase] S-succinyldihydrolipoyllysine (R02570, EC 2.3.1.61). Catalysed by 2-oxoglutarate dehydrogenase E2 component (dihydrolipoamide succinyltransferase): Shewmr4_1636.

Name of this pathway: Lipoic acid metabolism - Shewanella sp. MR-4
KEGG pathway she00785
Class: Metabolism > Metabolism of cofactors and vitamins

Modules complete in this genome
  Glycine cleavage system (M00621)
  Pyruvate oxidation, pyruvate => acetyl-CoA (M00307)
  Lipoic acid biosynthesis, plants and bacteria, octanoyl-ACP => dihydrolipoyl-E2/H (M00881)
